Inorganic polyphosphates metabolism in an organism or community that the file does not name
Subsystem of universe_bacteria (cdanielmachado/carveme), a genome-scale metabolic model of an organism or community that the file does not name. It holds 3 reactions.
The model file names no subsystems; reactions are grouped by the subsystem or pathway that their identifiers have in BiGG, VMH, KEGG or MetaCyc, so a group may be only a fragment of its pathway.

1. Inorganic diphosphatase (IDPh_1)
   H2O + Diphosphate => 2 Phosphate + H+  (cytosol)

2. Polyphosphate utilization  GDP dependent (PPK50_B)
   47 GDP + Polyphosphate 50 => 47 GTP + Inorganic triphosphate  (cytosol)

3. Polyphosphate kinase  PolyP synthesis (PPK50r)
   47 ATP + Inorganic triphosphate <=> 47 ADP + Polyphosphate 50  (cytosol)